SRR9275233.asm1 (Gibbons-Lab/2021_microbiome_course_data): Riboflavin metabolism
Organism: an organism or community that the file does not name
3 reactions and 4 genes.
The model file names no subsystems; reactions are grouped by the subsystem or pathway that their identifiers have in BiGG, VMH, KEGG or MetaCyc, so a group may be only a fragment of its pathway.

1. Acid phosphatase (FMN), EC 3.1.3.102, 3.1.3.2
   FMN C17H19N4O9P + H2O -> Phosphate + Riboflavin C17H20N4O6  (cytosol)
   Genes: k141_130_1 or k141_150_11

2. GTP cyclohydrolase II
   GTP + 3 H2O -> 2 5 Diamino 6 hydroxy 4 5 phosphoribosylamino pyrimidine + Formate + 2 H+ + Diphosphate  (cytosol)
   Genes: k141_48_25

3. Diaminohydroxyphosphoribosylaminopyrimidine deaminase
   2 5 Diamino 6 hydroxy 4 5 phosphoribosylamino pyrimidine + H2O + H+ -> 5-Amino-6-(5'-phosphoribosylamino)uracil + Ammonium  (cytosol)
   Genes: k141_185_96

Genes: k141_130_1, k141_150_11, k141_185_96, k141_48_25